One subsystem of SRR9220223.asm1 (Gibbons-Lab/2021_microbiome_course_data), a genome-scale metabolic model of an organism or community that the file does not name: 31 reactions and 35 genes.
The model file names no subsystems; reactions are grouped by the subsystem or pathway that their identifiers have in BiGG, VMH, KEGG or MetaCyc, so a group may be only a fragment of its pathway.

1. Phosphoribosylaminoimidazole carboxylase (mutase rxn), EC 5.4.99.18
   5-amino-1-(5-phospho-D-ribosyl)imidazole-4-carboxylate <=> 5-phosphoribosyl-5-carboxyaminoimidazole  (cytosol)
   Genes: k141_145_10

2. Aminoimidazole riboside kinase
   Aminoimidazole-riboside + ATP => ADP + 5-amino-1-(5-phospho-D-ribosyl)imidazole + 3 H+  (cytosol)
   Genes: k141_259_28

3. Phosphoribosylaminoimidazole carboxylase, EC 6.3.4.18
   5-amino-1-(5-phospho-D-ribosyl)imidazole + ATP + Bicarbonate => 5-phosphoribosyl-5-carboxyaminoimidazole + ADP + H+ + Phosphate  (cytosol)
   Genes: k141_145_11

4. Aspartate carbamoyltransferase, EC 2.1.3.2
   L-Aspartate + Carbamoyl phosphate => N-Carbamoyl-L-aspartate + H+ + Phosphate  (cytosol)
   Genes: k141_257_6 or k141_325_78 or (k141_257_6 and k141_257_7)

5. Dihydroorotase, EC 3.5.2.3
   (S)-Dihydroorotate + H2O <=> N-Carbamoyl-L-aspartate + H+  (cytosol)
   Genes: k141_206_11 or k141_229_3 or k141_257_6 or k141_284_84

6. CTP synthase (glutamine), EC 6.3.4.2
   ATP + L-Glutamine + H2O + UTP => ADP + CTP + L-Glutamate + 2 H+ + Phosphate  (cytosol)
   Genes: k141_290_96

7. Dihydoorotic acid dehydrogenase (quinone8)
   (S)-Dihydroorotate + Ubiquinone-8 => Orotate + Ubiquinol-8  (cytosol)
   Genes: k141_284_181

8. Orotate phosphoribosyltransferase, EC 2.4.2.10
   Orotidine 5'-phosphate + Diphosphate <=> Orotate + 5-Phospho-alpha-D-ribose 1-diphosphate  (cytosol)
   Genes: k141_321_24

9. Glutamine phosphoribosyldiphosphate amidotransferase, EC 2.4.2.14
   L-Glutamine + H2O + 5-Phospho-alpha-D-ribose 1-diphosphate => L-Glutamate + Diphosphate + 5-Phospho-beta-D-ribosylamine  (cytosol)
   Genes: k141_134_127

10. Phosphoribosylglycinamide synthase, EC 6.3.4.13
   ATP + Glycine + 5-Phospho-beta-D-ribosylamine <=> ADP + N1-(5-Phospho-D-ribosyl)glycinamide + H+ + Phosphate  (cytosol)
   Genes: k141_202_27

11. Phosphoribosylglycinamide formyltransferase, EC 2.1.2.2
   10-Formyltetrahydrofolate + N1-(5-Phospho-D-ribosyl)glycinamide <=> N2-Formyl-N1-(5-phospho-D-ribosyl)glycinamide + H+ + 5,6,7,8-Tetrahydrofolate  (cytosol)
   Genes: k141_140_156 or k141_151_43 or k141_202_27

12. Phosphoribosylformylglycinamidine synthase, EC 6.3.5.3
   ATP + N2-Formyl-N1-(5-phospho-D-ribosyl)glycinamide + L-Glutamine + H2O => ADP + 2-(Formamido)-N1-(5-phospho-D-ribosyl)acetamidine + L-Glutamate + 2 H+ + Phosphate  (cytosol)
   Genes: k141_307_38

13. Phosphoribosylaminoimidazole synthase, EC 6.3.3.1
   ATP + 2-(Formamido)-N1-(5-phospho-D-ribosyl)acetamidine => ADP + 5-amino-1-(5-phospho-D-ribosyl)imidazole + H+ + Phosphate  (cytosol)
   Genes: k141_151_42 or k141_202_27

14. Phosphoribosylaminoimidazolecarboxamide formyltransferase, EC 2.1.2.3
   10-Formyltetrahydrofolate + 5-Amino-1-(5-Phospho-D-ribosyl)imidazole-4-carboxamide <=> 5-Formamido-1-(5-phospho-D-ribosyl)imidazole-4-carboxamide + 5,6,7,8-Tetrahydrofolate  (cytosol)
   Genes: k141_202_28

15. IMP cyclohydrolase, EC 2.1.2.3, 3.5.4.10
   H2O + IMP <=> 5-Formamido-1-(5-phospho-D-ribosyl)imidazole-4-carboxamide  (cytosol)
   Genes: k141_202_28

16. GAR transformylase-T, EC 2.1.2.-
   ATP + Formate + N1-(5-Phospho-D-ribosyl)glycinamide => ADP + N2-Formyl-N1-(5-phospho-D-ribosyl)glycinamide + H+ + Phosphate  (cytosol)
   Genes: k141_140_156 or k141_151_43

17. Dihydroorotic acid (menaquinone-8)
   (S)-Dihydroorotate + Menaquinone 8 => Menaquinol 8 + Orotate  (cytosol)
   Genes: k141_284_181

18. Dihydoorotic acid dehydrogenase  irreversible, EC 1.3.99.11
   (S)-Dihydroorotate + O2 => Hydrogen peroxide + Orotate  (cytosol)
   Genes: k141_259_14 or k141_284_181

19. Orotidine-5'-phosphate decarboxylase, EC 4.1.1.23
   H+ + Orotidine 5'-phosphate => CO2 + UMP  (cytosol)
   Genes: k141_300_27 or k141_321_24

20. Phosphoribosylaminoimidazolesuccinocarboxamide synthase, EC 6.3.2.6
   5-amino-1-(5-phospho-D-ribosyl)imidazole-4-carboxylate + L-Aspartate + ATP => (S)-2-[5-Amino-1-(5-phospho-D-ribosyl)imidazole-4-carboxamido]succinate + ADP + H+ + Phosphate  (cytosol)
   Genes: k141_151_18

21. Adenylosuccinate lyase, EC 4.3.2.2
   (S)-2-[5-Amino-1-(5-phospho-D-ribosyl)imidazole-4-carboxamido]succinate <=> 5-Amino-1-(5-Phospho-D-ribosyl)imidazole-4-carboxamide + Fumarate  (cytosol)
   Genes: k141_284_13

22. Adenylsuccinate lyase, EC 4.3.2.2
   N6-(1,2-Dicarboxyethyl)-AMP <=> AMP + Fumarate  (cytosol)
   Genes: k141_284_13

23. Fumarate dependent DHORD, EC 1.3.98.1
   (S)-Dihydroorotate + Fumarate => Orotate + Succinate  (cytosol)
   Genes: k141_284_181

24. Pseudouridine kinase
   ATP + Pseudouridine => ADP + H+ + Pseudouridine 5 phosphate  (cytosol)
   Genes: k141_149_24

25. YUMP synthetase
   Alpha-D-Ribose 5-phosphate + Uracil <=> H2O + Pseudouridine 5 phosphate  (cytosol)
   Genes: k141_149_25 or k141_325_53 or k141_98_55 or (k141_149_6 and k141_41_2 and k141_94_2)

26. Adenylosuccinate synthase, EC 6.3.4.4
   L-Aspartate + GTP + IMP => N6-(1,2-Dicarboxyethyl)-AMP + GDP + 2 H+ + Phosphate  (cytosol)
   Genes: k141_54_27

27. Guanylate kinase  GMPdATP, EC 2.7.4.8
   DATP + GMP <=> DADP + GDP  (cytosol)
   Genes: k141_321_17

28. GMP reductase, EC 1.7.1.7
   GMP + 2 H+ + Nicotinamide adenine dinucleotide phosphate - reduced => IMP + Nicotinamide adenine dinucleotide phosphate + Ammonium  (cytosol)
   Genes: k141_325_9

29. IMP dehydrogenase, EC 1.1.1.205
   H2O + IMP + Nicotinamide adenine dinucleotide => H+ + Nicotinamide adenine dinucleotide - reduced + Xanthosine 5'-phosphate  (cytosol)
   Genes: k141_151_52

30. GMP synthase, EC 6.3.5.2
   ATP + Ammonium + Xanthosine 5'-phosphate => AMP + GMP + 2 H+ + Diphosphate  (cytosol)
   Genes: k141_151_51

31. GMP synthase, EC 6.3.5.2
   ATP + L-Glutamine + H2O + Xanthosine 5'-phosphate => AMP + L-Glutamate + GMP + 2 H+ + Diphosphate  (cytosol)
   Genes: k141_151_51

Subsystem: Purine and Pyrimidine Biosynthesis